Glycerophospholipid metabolism in Escherichia coli str. K-12 substr. MG1655 (part 2 of 2)
Subsystem of pMeOH (Rodri-rf/Metabolic_engineering_weird_tests), a genome-scale metabolic model of Escherichia coli str. K-12 substr. MG1655. It holds 248 reactions and 26 genes.
The model file names no subsystems; reactions are grouped by the subsystem or pathway that their identifiers have in BiGG, VMH, KEGG or MetaCyc, so a group may be only a fragment of its pathway.

- 2-Acyl-sn-glycero-3-phosphoglycerol (n-C14:1) + H2O => Glycerophosphoglycerol + H+ + Tetradecenoate (n-C14:1) in the cytosol. Lysophospholipase L2 (2-acylglycerophosphoglycerol, n-C14:1), encoded by pldB. MetaNetX MNXR101192.
- H2O + Phosphatidylethanolamine (didodecanoyl, n-C12:0) => 2-Acyl-sn-glycero-3-phosphoethanolamine (n-C12:0) + Dodecanoate (n-C12:0) + H+ in the periplasm. Phospholipase A1 (phosphatidylethanolamine, n-C12:0) (periplasm), encoded by pldA. MetaNetX MNXR102974.
- Applipoprotein + Phosphatidylethanolamine (dihexadecanoyl, n-C16:0) => 2-Acyl-sn-glycero-3-phosphoethanolamine (n-C16:0) + Lipoprotein in the periplasm. Apolipoprotein N-acyltransferase (phosphatidylethanolamine, periplasm), encoded by lpp and lnt. MetaNetX MNXR95782.
- H2O + Phosphatidylethanolamine (dioctadec-11-enoyl, n-C18:1) => 2-Acyl-sn-glycero-3-phosphoethanolamine (n-C18:1) + H+ + Octadecenoate (n-C18:1) in the periplasm. Phospholipase A1 (phosphatidylethanolamine, n-C18:1) (periplasm), encoded by pldA. MetaNetX MNXR102980.
- H2O + Phosphatidylglycerophosphate (ditetradecanoyl, n-C14:0) => Phosphatidylglycerol (ditetradecanoyl, n-C14:0) + Phosphate in the periplasm. Phosphatidylglycerol phosphate phosphatase (periplasm, n-C14:0), encoded by pgpA or pgpB. MetaNetX MNXR102561.
- H2O + Phosphatidylglycerol (ditetradecanoyl, n-C14:0) => 2-Acyl-sn-glycero-3-phosphoglycerol (n-C14:0) + H+ + Tetradecanoate (n-C14:0) in the periplasm. Phospholipase A1 (phosphatidylglycerol, n-C14:0) (periplasm), encoded by pldA. MetaNetX MNXR102982.
- H2O + Phosphatidylglycerol (ditetradecanoyl, n-C14:0) => 1-Acyl-sn-glycero-3-phosphoglycerol (n-C14:0) + H+ + Tetradecanoate (n-C14:0) in the periplasm. Phospholipase A2 (phosphatidylglycerol, n-C14:0) (periplasm), encoded by pldA. MetaNetX MNXR103004.
- 1-Acyl-sn-glycero-3-phosphoglycerol (n-C14:0) + H2O => Glycerophosphoglycerol + H+ + Tetradecanoate (n-C14:0) in the periplasm. Lysophospholipase L1 (2-acylglycerophosphoglycerol, n-C14:0) (periplasm), encoded by tesA. MetaNetX MNXR101156.
- Glycerophosphoglycerol + H2O => Glycerol 3-phosphate + Glycerol + H+ in the periplasm. Glycerophosphodiester phosphodiesterase (Glycerophosphoglycerol) (EC 3.1.4.46), encoded by glpQ. MetaNetX MNXR100413.
- 2 Phosphatidylglycerol (dioctadecanoyl, n-C18:0) <=> Cardiolipin (tetraoctadecanoyl, n-C18:0) + Glycerol in the periplasm. Cardiolipin synthase (periplasmic, n-C18:0), encoded by clsA or clsB. MetaNetX MNXR96787.
- Cardiolipin (tetraoctadecanoyl, n-C18:0) + H2O => H+ + 1,2-dioctadecanoyl-sn-glycerol 3-phosphate + Phosphatidylglycerol (dioctadecanoyl, n-C18:0) in the periplasm. Cardiolipin hydrolase (periplasm, n-C18:0), no gene assigned. MetaNetX MNXR96779.
- H2O + 1,2-dioctadecanoyl-sn-glycerol 3-phosphate => 1,2-Diacyl-sn-glycerol (dioctadecanoyl, n-C18:0) + Phosphate in the periplasm. Phosphatidate phosphatase (periplasmic, n-C18:0), encoded by pgpB. MetaNetX MNXR102354.
- H2O + 1,2-dioctadecanoyl-sn-glycerol 3-phosphate => 1-octadecanoyl-sn-glycerol 3-phosphate + H+ + Octadecanoate (n-C18:0) in the periplasm. Phospholipase A2 (phosphatidate, n-C18:0) (periplasm) (EC 3.1.1.4), encoded by pldA. MetaNetX MNXR102994.
- 1-octadecanoyl-sn-glycerol 3-phosphate + H2O => Glycerol 3-phosphate + H+ + Octadecanoate (n-C18:0) in the periplasm. Lysophospholipase L1 (2-acylglycerophosphotidate, n-C18:0) (periplasm) (EC 3.1.1.5), encoded by tesA. MetaNetX MNXR101146.
- H2O + 1,2-dioctadecanoyl-sn-glycerol 3-phosphate => 2-octadecanoyl-sn-glycerol 3-phosphate + Octadecanoate (n-C18:0) in the periplasm. Phospholipase A1 (phosphatidate, n-C18:0) (periplasm) (EC 3.1.1.32), encoded by pldA. MetaNetX MNXR102972.
- H2O + Phosphatidylglycerol (dioctadecanoyl, n-C18:0) => 2-Acyl-sn-glycero-3-phosphoglycerol (n-C18:0) + H+ + Octadecanoate (n-C18:0) in the periplasm. Phospholipase A1 (phosphatidylglycerol, n-C18:0) (periplasm), encoded by pldA. MetaNetX MNXR102986.
- H2O + Phosphatidylglycerol (dioctadecanoyl, n-C18:0) => 1-Acyl-sn-glycero-3-phosphoglycerol (n-C18:0) + H+ + Octadecanoate (n-C18:0) in the periplasm. Phospholipase A2 (phosphatidylglycerol, n-C18:0) (periplasm), encoded by pldA. MetaNetX MNXR103008.
- 1-Acyl-sn-glycero-3-phosphoglycerol (n-C18:0) + H2O => Glycerophosphoglycerol + H+ + Octadecanoate (n-C18:0) in the periplasm. Lysophospholipase L1 (2-acylglycerophosphoglycerol, n-C18:0) (periplasm), encoded by tesA. MetaNetX MNXR101160.
- 2 Phosphatidylglycerol (dioctadec-11-enoyl, n-C18:1) <=> Cardiolipin (tetraoctadec-11-enoyl, n-C18:1) + Glycerol in the periplasm. Cardiolipin synthase (periplasmic, n-C18:1), encoded by clsA or clsB. MetaNetX MNXR96788.
- Cardiolipin (tetraoctadec-11-enoyl, n-C18:1) + H2O => H+ + 1,2-dioctadec-11-enoyl-sn-glycerol 3-phosphate + Phosphatidylglycerol (dioctadec-11-enoyl, n-C18:1) in the periplasm. Cardiolipin hydrolase (periplasm, n-C18:1), no gene assigned. MetaNetX MNXR96780.
- H2O + 1,2-dioctadec-11-enoyl-sn-glycerol 3-phosphate => 2-octadec-11-enoyl-sn-glycerol 3-phosphate + Octadecenoate (n-C18:1) in the periplasm. Phospholipase A1 (phosphatidate, n-C18:1) (periplasm), encoded by pldA. MetaNetX MNXR102973.
- H2O + 1,2-dioctadec-11-enoyl-sn-glycerol 3-phosphate => 1-octadec-11-enoyl-sn-glycerol 3-phosphate + H+ + Octadecenoate (n-C18:1) in the periplasm. Phospholipase A2 (phosphatidate, n-C18:1) (periplasm), encoded by pldA. MetaNetX MNXR102995.
- 1-octadec-11-enoyl-sn-glycerol 3-phosphate + H2O => Glycerol 3-phosphate + H+ + Octadecenoate (n-C18:1) in the periplasm. Lysophospholipase L1 (2-acylglycerophosphotidate, n-C18:1) (periplasm), encoded by tesA. MetaNetX MNXR101147.
- H2O + 1,2-dioctadec-11-enoyl-sn-glycerol 3-phosphate => 1,2-Diacyl-sn-glycerol (dioctadec-11-enoyl, n-C18:1) + Phosphate in the periplasm. Phosphatidate phosphatase (periplasmic, n-C18:1), encoded by pgpB. MetaNetX MNXR102356.
- H2O + Phosphatidylglycerol (dioctadec-11-enoyl, n-C18:1) => 2-Acyl-sn-glycero-3-phosphoglycerol (n-C18:1) + H+ + Octadecenoate (n-C18:1) in the periplasm. Phospholipase A1 (phosphatidylglycerol, n-C18:1) (periplasm), encoded by pldA. MetaNetX MNXR102987.
- H2O + Phosphatidylglycerol (dioctadec-11-enoyl, n-C18:1) => 1-Acyl-sn-glycero-3-phosphoglycerol (n-C18:1) + H+ + Octadecenoate (n-C18:1) in the periplasm. Phospholipase A2 (phosphatidylglycerol, n-C18:1) (periplasm), encoded by pldA. MetaNetX MNXR103009.
- 1-Acyl-sn-glycero-3-phosphoglycerol (n-C18:1) + H2O => Glycerophosphoglycerol + H+ + Octadecenoate (n-C18:1) in the periplasm. Lysophospholipase L1 (2-acylglycerophosphoglycerol, n-C18:1) (periplasm), encoded by tesA. MetaNetX MNXR101161.
- 2 Phosphatidylglycerol (didodecanoyl, n-C12:0) <=> Cardiolipin (tetradodecanoyl, n-C12:0) + Glycerol in the periplasm. Cardiolipin synthase (periplasmic, n-C12:0), encoded by clsB or clsA. MetaNetX MNXR96781.
- Cardiolipin (tetradodecanoyl, n-C12:0) + H2O => H+ + 1,2-didodecanoyl-sn-glycerol 3-phosphate + Phosphatidylglycerol (didodecanoyl, n-C12:0) in the periplasm. Cardiolipin hydrolase (periplasm, n-C12:0), no gene assigned. MetaNetX MNXR96774.
- H2O + 1,2-didodecanoyl-sn-glycerol 3-phosphate => 1,2-Diacyl-sn-glycerol (didodecanoyl, n-C12:0) + Phosphate in the periplasm. Phosphatidate phosphatase (periplasmic, n-C12:0), encoded by pgpB. MetaNetX MNXR102347.
- H2O + 1,2-didodecanoyl-sn-glycerol 3-phosphate => 1-dodecanoyl-sn-glycerol 3-phosphate + Dodecanoate (n-C12:0) + H+ in the periplasm. Phospholipase A2 (phosphatidate, n-C12:0) (periplasm) (EC 3.1.1.4), encoded by pldA. MetaNetX MNXR102989.
- 1-dodecanoyl-sn-glycerol 3-phosphate + H2O => Dodecanoate (n-C12:0) + Glycerol 3-phosphate + H+ in the periplasm. Lysophospholipase L1 (2-acylglycerophosphotidate, n-C12:0) (periplasm) (EC 3.1.1.5), encoded by tesA. MetaNetX MNXR101141.
- H2O + 1,2-didodecanoyl-sn-glycerol 3-phosphate => 2-dodecanoyl-sn-glycerol 3-phosphate + Dodecanoate (n-C12:0) in the periplasm. Phospholipase A1 (phosphatidate, n-C12:0) (periplasm) (EC 3.1.1.32), encoded by pldA. MetaNetX MNXR102967.
- H2O + Phosphatidylglycerol (didodecanoyl, n-C12:0) => 2-Acyl-sn-glycero-3-phosphoglycerol (n-C12:0) + Dodecanoate (n-C12:0) + H+ in the periplasm. Phospholipase A1 (phosphatidylglycerol, n-C12:0) (periplasm), encoded by pldA. MetaNetX MNXR102981.
- H2O + Phosphatidylglycerol (didodecanoyl, n-C12:0) => 1-Acyl-sn-glycero-3-phosphoglycerol (n-C12:0) + Dodecanoate (n-C12:0) + H+ in the periplasm. Phospholipase A2 (phosphatidylglycerol, n-C12:0) (periplasm), encoded by pldA. MetaNetX MNXR103003.
- 1-Acyl-sn-glycero-3-phosphoglycerol (n-C12:0) + H2O => Dodecanoate (n-C12:0) + Glycerophosphoglycerol + H+ in the periplasm. Lysophospholipase L1 (2-acylglycerophosphoglycerol, n-C12:0) (periplasm), encoded by tesA. MetaNetX MNXR101155.
- 2 Phosphatidylglycerol (dihexadecanoyl, n-C16:0) <=> Cardiolipin (tetrahexadecanoyl, n-C16:0) + Glycerol in the periplasm. Cardiolipin synthase (periplasmic, n-C16:0), encoded by clsB or clsA. MetaNetX MNXR96784.
- Cardiolipin (tetrahexadecanoyl, n-C16:0) + H2O => H+ + 1,2-dihexadecanoyl-sn-glycerol 3-phosphate + Phosphatidylglycerol (dihexadecanoyl, n-C16:0) in the periplasm. Cardiolipin hydrolase (periplasm, n-C16:0), no gene assigned. MetaNetX MNXR96777.
- H2O + 1,2-dihexadecanoyl-sn-glycerol 3-phosphate => 1,2-Diacyl-sn-glycerol (dihexadecanoyl, n-C16:0) + Phosphate in the periplasm. Phosphatidate phosphatase (periplasmic, n-C16:0) (EC 3.1.3.4), encoded by pgpB. MetaNetX MNXR102350.
- H2O + 1,2-dihexadecanoyl-sn-glycerol 3-phosphate => 1-hexadecanoyl-sn-glycerol 3-phosphate + H+ + Hexadecanoate (n-C16:0) in the periplasm. Phospholipase A2 (phosphatidate, n-C16:0) (periplasm) (EC 3.1.1.4), encoded by pldA. MetaNetX MNXR102992.
- 1-hexadecanoyl-sn-glycerol 3-phosphate + H2O => Glycerol 3-phosphate + H+ + Hexadecanoate (n-C16:0) in the periplasm. Lysophospholipase L1 (2-acylglycerophosphotidate, n-C16:0) (periplasm) (EC 3.1.1.5), encoded by tesA. MetaNetX MNXR101144.
- H2O + 1,2-dihexadecanoyl-sn-glycerol 3-phosphate => 2-hexadecanoyl-sn-glycerol 3-phosphate + Hexadecanoate (n-C16:0) in the periplasm. Phospholipase A1 (phosphatidate, n-C16:0) (periplasm) (EC 3.1.1.32), encoded by pldA. MetaNetX MNXR102970.
- Applipoprotein + Phosphatidylglycerol (dihexadecanoyl, n-C16:0) => 2-Acyl-sn-glycero-3-phosphoglycerol (n-C16:0) + Lipoprotein in the periplasm. Apolipoprotein N-acyltransferase (phosphatidylglycerol, periplasm), encoded by lpp and lnt. MetaNetX MNXR95784.
- H2O + Phosphatidylglycerol (dihexadecanoyl, n-C16:0) => 1-Acyl-sn-glycero-3-phosphoglycerol (n-C16:0) + H+ + Hexadecanoate (n-C16:0) in the periplasm. Phospholipase A2 (phosphatidylglycerol, n-C16:0) (periplasm), encoded by pldA. MetaNetX MNXR103006.
- 1-Acyl-sn-glycero-3-phosphoglycerol (n-C16:0) + H2O => Glycerophosphoglycerol + H+ + Hexadecanoate (n-C16:0) in the periplasm. Lysophospholipase L1 (2-acylglycerophosphoglycerol, n-C16:0) (periplasm), encoded by tesA. MetaNetX MNXR101158.
- H2O + Phosphatidylglycerol (dihexadecanoyl, n-C16:0) => 2-Acyl-sn-glycero-3-phosphoglycerol (n-C16:0) + H+ + Hexadecanoate (n-C16:0) in the periplasm. Phospholipase A1 (phosphatidylglycerol, n-C16:0) (periplasm), encoded by pldA. MetaNetX MNXR102984.
- 2 Phosphatidylglycerol (dihexadec-9-enoyl, n-C16:1) <=> Cardiolipin (tetrahexadec-9-enoyl, n-C16:1) + Glycerol in the periplasm. Cardiolipin synthase (periplasmic, n-C16:1), encoded by clsA or clsB. MetaNetX MNXR96786.
- Cardiolipin (tetrahexadec-9-enoyl, n-C16:1) + H2O => H+ + 1,2-dihexadec-9-enoyl-sn-glycerol 3-phosphate + Phosphatidylglycerol (dihexadec-9-enoyl, n-C16:1) in the periplasm. Cardiolipin hydrolase (periplasm, n-C16:1), no gene assigned. MetaNetX MNXR96778.
- H2O + 1,2-dihexadec-9-enoyl-sn-glycerol 3-phosphate => 1,2-Diacyl-sn-glycerol (dihexadec-9-enoyl, n-C16:1) + Phosphate in the periplasm. Phosphatidate phosphatase (periplasmic, n-C16:1), encoded by pgpB. MetaNetX MNXR102353.
- H2O + 1,2-dihexadec-9-enoyl-sn-glycerol 3-phosphate => 1-hexadec-9-enoyl-sn-glycerol 3-phosphate + H+ + Hexadecenoate (n-C16:1) in the periplasm. Phospholipase A2 (phosphatidate, n-C16:1) (periplasm), encoded by pldA. MetaNetX MNXR102993.
- 1-hexadec-9-enoyl-sn-glycerol 3-phosphate + H2O => Glycerol 3-phosphate + H+ + Hexadecenoate (n-C16:1) in the periplasm. Lysophospholipase L1 (2-acylglycerophosphotidate, n-C16:1) (periplasm), encoded by tesA. MetaNetX MNXR101145.
- H2O + 1,2-dihexadec-9-enoyl-sn-glycerol 3-phosphate => 2-hexadec-9-enoyl-sn-glycerol 3-phosphate + Hexadecenoate (n-C16:1) in the periplasm. Phospholipase A1 (phosphatidate, n-C16:1) (periplasm), encoded by pldA. MetaNetX MNXR102971.
- H2O + Phosphatidylglycerol (dihexadec-9-enoyl, n-C16:1) => 2-Acyl-sn-glycero-3-phosphoglycerol (n-C16:1) + H+ + Hexadecenoate (n-C16:1) in the periplasm. Phospholipase A1 (phosphatidylglycerol, n-C16:1) (periplasm), encoded by pldA. MetaNetX MNXR102985.
- H2O + Phosphatidylglycerol (dihexadec-9-enoyl, n-C16:1) => 1-Acyl-sn-glycero-3-phosphoglycerol (n-C16:1) + H+ + Hexadecenoate (n-C16:1) in the periplasm. Phospholipase A2 (phosphatidylglycerol, n-C16:1) (periplasm), encoded by pldA. MetaNetX MNXR103007.
- 1-Acyl-sn-glycero-3-phosphoglycerol (n-C16:1) + H2O => Glycerophosphoglycerol + H+ + Hexadecenoate (n-C16:1) in the periplasm. Lysophospholipase L1 (2-acylglycerophosphoglycerol, n-C16:1) (periplasm), encoded by tesA. MetaNetX MNXR101159.
- 2 Phosphatidylglycerol (ditetradecanoyl, n-C14:0) <=> Cardiolipin (tetratetradecanoyl, n-C14:0) + Glycerol in the periplasm. Cardiolipin synthase (periplasmic, n-C14:0), encoded by clsA or clsB. MetaNetX MNXR96782.
- Cardiolipin (tetratetradecanoyl, n-C14:0) + H2O => H+ + 1,2-ditetradecanoyl-sn-glycerol 3-phosphate + Phosphatidylglycerol (ditetradecanoyl, n-C14:0) in the periplasm. Cardiolipin hydrolase (periplasm, n-C14:0), no gene assigned. MetaNetX MNXR96775.
- H2O + 1,2-ditetradecanoyl-sn-glycerol 3-phosphate => 1,2-Diacyl-sn-glycerol (ditetradecanoyl, n-C14:0) + Phosphate in the periplasm. Phosphatidate phosphatase (periplasmic, n-C14:0), encoded by pgpB. MetaNetX MNXR102348.
- H2O + 1,2-ditetradecanoyl-sn-glycerol 3-phosphate => 1-tetradecanoyl-sn-glycerol 3-phosphate + H+ + Tetradecanoate (n-C14:0) in the periplasm. Phospholipase A2 (phosphatidate, n-C14:0) (periplasm) (EC 3.1.1.4), encoded by pldA. MetaNetX MNXR102990.
- 1-tetradecanoyl-sn-glycerol 3-phosphate + H2O => Glycerol 3-phosphate + H+ + Tetradecanoate (n-C14:0) in the periplasm. Lysophospholipase L1 (2-acylglycerophosphotidate, n-C14:0) (periplasm) (EC 3.1.1.5), encoded by tesA. MetaNetX MNXR101142.
- H2O + 1,2-ditetradecanoyl-sn-glycerol 3-phosphate => 2-tetradecanoyl-sn-glycerol 3-phosphate + Tetradecanoate (n-C14:0) in the periplasm. Phospholipase A1 (phosphatidate, n-C14:0) (periplasm) (EC 3.1.1.32), encoded by pldA. MetaNetX MNXR102968.
- 2 Phosphatidylglycerol (ditetradec-7-enoyl, n-C14:1) <=> Cardiolipin (tetratetradec-7-enoyl, n-C14:1) + Glycerol in the periplasm. Cardiolipin synthase (periplasmic, n-C14:1), encoded by clsA or clsB. MetaNetX MNXR96783.
- Cardiolipin (tetratetradec-7-enoyl, n-C14:1) + H2O => H+ + 1,2-ditetradec-7-enoyl-sn-glycerol 3-phosphate + Phosphatidylglycerol (ditetradec-7-enoyl, n-C14:1) in the periplasm. Cardiolipin hydrolase (periplasm, n-C14:1), no gene assigned. MetaNetX MNXR96776.
- H2O + 1,2-ditetradec-7-enoyl-sn-glycerol 3-phosphate => 1,2-Diacyl-sn-glycerol (ditetradec-7-enoyl, n-C14:1) + Phosphate in the periplasm. Phosphatidate phosphatase (periplasmic, n-C14:1), encoded by pgpB. MetaNetX MNXR102349.
- H2O + 1,2-ditetradec-7-enoyl-sn-glycerol 3-phosphate => 1-tetradec-7-enoyl-sn-glycerol 3-phosphate + H+ + Tetradecenoate (n-C14:1) in the periplasm. Phospholipase A2 (phosphatidate, n-C14:1) (periplasm) (EC 3.1.1.4), encoded by pldA. MetaNetX MNXR102991.
- 1-tetradec-7-enoyl-sn-glycerol 3-phosphate + H2O => Glycerol 3-phosphate + H+ + Tetradecenoate (n-C14:1) in the periplasm. Lysophospholipase L1 (2-acylglycerophosphotidate, n-C14:1) (periplasm) (EC 3.1.1.5), encoded by tesA. MetaNetX MNXR101143.
- H2O + 1,2-ditetradec-7-enoyl-sn-glycerol 3-phosphate => 2-tetradec-7-enoyl-sn-glycerol 3-phosphate + Tetradecenoate (n-C14:1) in the periplasm. Phospholipase A1 (phosphatidate, n-C14:1) (periplasm) (EC 3.1.1.32), encoded by pldA. MetaNetX MNXR102969.
- H2O + Phosphatidylglycerol (ditetradec-7-enoyl, n-C14:1) => 2-Acyl-sn-glycero-3-phosphoglycerol (n-C14:1) + H+ + Tetradecenoate (n-C14:1) in the periplasm. Phospholipase A1 (phosphatidylglycerol, n-C14:1) (periplasm), encoded by pldA. MetaNetX MNXR102983.
- H2O + Phosphatidylglycerol (ditetradec-7-enoyl, n-C14:1) => 1-Acyl-sn-glycero-3-phosphoglycerol (n-C14:1) + H+ + Tetradecenoate (n-C14:1) in the periplasm. Phospholipase A2 (phosphatidylglycerol, n-C14:1) (periplasm), encoded by pldA. MetaNetX MNXR103005.
- 1-Acyl-sn-glycero-3-phosphoglycerol (n-C14:1) + H2O => Glycerophosphoglycerol + H+ + Tetradecenoate (n-C14:1) in the periplasm. Lysophospholipase L1 (2-acylglycerophosphoglycerol, n-C14:1) (periplasm), encoded by tesA. MetaNetX MNXR101157.
- H2O + Phosphatidylglycerophosphate (ditetradec-7-enoyl, n-C14:1) => Phosphatidylglycerol (ditetradec-7-enoyl, n-C14:1) + Phosphate in the periplasm. Phosphatidylglycerol phosphate phosphatase (periplasm, n-C14:1), encoded by pgpA or pgpB. MetaNetX MNXR102562.
- H2O + Phosphatidylglycerophosphate (dihexadecanoyl, n-C16:0) => Phosphatidylglycerol (dihexadecanoyl, n-C16:0) + Phosphate in the periplasm. Phosphatidylglycerol phosphate phosphatase (periplasm, n-C16:0) (EC 3.1.3.27), encoded by pgpA or pgpB. MetaNetX MNXR102563.
- H2O + Phosphatidylglycerophosphate (dioctadecanoyl, n-C18:0) => Phosphatidylglycerol (dioctadecanoyl, n-C18:0) + Phosphate in the periplasm. Phosphatidylglycerol phosphate phosphatase (periplasm, n-C18:0) (EC 3.1.3.27), encoded by pgpA or pgpB. MetaNetX MNXR102566.
- H2O + Phosphatidylethanolamine (dioctadecanoyl, n-C18:0) => 2-Acyl-sn-glycero-3-phosphoethanolamine (n-C18:0) + H+ + Octadecanoate (n-C18:0) in the periplasm. Phospholipase A1 (phosphatidylethanolamine, n-C18:0) (periplasm) (EC 3.1.1.32), encoded by pldA. MetaNetX MNXR102979.
- 2-tetradec-7-enoyl-sn-glycerol 3-phosphate + H2O => Glycerol 3-phosphate + 2 H+ + Tetradecenoate (n-C14:1) in the cytosol. Lysophospholipase L2 (2-acylglycerophosphotidate, n-C14:1) (EC 3.1.1.5), encoded by pldB. MetaNetX MNXR101164.
- Glycerophosphoserine + H2O => Glycerol 3-phosphate + H+ + L-Serine in the cytosol. Glycerophosphodiester phosphodiesterase (Glycerophosphoserine) (EC 3.1.4.46), encoded by ugpQ. Rhea 29877, 29875; MetaNetX MNXR100412.
- Acetol cytosol + H+ + NADH => (R)-Propane-1,2-diol + NAD+ in the cytosol. Aldose reductase (acetol), encoded by gldA. MetaNetX MNXR95790.
- H2O + Phosphatidylethanolamine (ditetradec-7-enoyl, n-C14:1) => 1-Acyl-sn-glycero-3-phosphoethanolamine (n-C14:1) + H+ + Tetradecenoate (n-C14:1) in the periplasm. Phospholipase A2 (phosphatidylethanolamine, n-C14:1) (periplasm), encoded by pldA. MetaNetX MNXR102998.
- 1-Acyl-sn-glycero-3-phosphoethanolamine (n-C14:1) + H2O => Sn-Glycero-3-phosphoethanolamine + H+ + Tetradecenoate (n-C14:1) in the periplasm. Lysophospholipase L1 (2-acylglycerophosphoethanolamine, n-C14:1) (periplasm), encoded by tesA. MetaNetX MNXR101150.
- Sn-Glycero-3-phosphoethanolamine + H2O => Ethanolamine + Glycerol 3-phosphate + H+ in the periplasm. Glycerophosphodiester phosphodiesterase (Glycerophosphoethanolamine) (EC 3.1.4.46, 3.1.4.2), encoded by glpQ. Rhea 29320, 29322; KEGG R01470; MetaNetX MNXR100411.
- H2O + Phosphatidylethanolamine (dioctadec-11-enoyl, n-C18:1) => 1-Acyl-sn-glycero-3-phosphoethanolamine (n-C18:1) + H+ + Octadecenoate (n-C18:1) in the periplasm. Phospholipase A2 (phosphatidylethanolamine, n-C18:1) (periplasm), encoded by pldA. MetaNetX MNXR103002.
- 1-Acyl-sn-glycero-3-phosphoethanolamine (n-C18:1) + H2O => Sn-Glycero-3-phosphoethanolamine + H+ + Octadecenoate (n-C18:1) in the periplasm. Lysophospholipase L1 (2-acylglycerophosphoethanolamine, n-C18:1) (periplasm), encoded by tesA. MetaNetX MNXR101154.
- H2O + Phosphatidylethanolamine (ditetradecanoyl, n-C14:0) => 1-Acyl-sn-glycero-3-phosphoethanolamine (n-C14:0) + H+ + Tetradecanoate (n-C14:0) in the periplasm. Phospholipase A2 (phosphatidylethanolamine, n-C14:0) (periplasm), encoded by pldA. MetaNetX MNXR102997.
- 1-Acyl-sn-glycero-3-phosphoethanolamine (n-C14:0) + H2O => Sn-Glycero-3-phosphoethanolamine + H+ + Tetradecanoate (n-C14:0) in the periplasm. Lysophospholipase L1 (2-acylglycerophosphoethanolamine, n-C14:0) (periplasm), encoded by tesA. MetaNetX MNXR101149.
- H2O + Phosphatidylethanolamine (dihexadecanoyl, n-C16:0) => 1-Acyl-sn-glycero-3-phosphoethanolamine (n-C16:0) + H+ + Hexadecanoate (n-C16:0) in the periplasm. Phospholipase A2 (phosphatidylethanolamine, n-C16:0) (periplasm), encoded by pldA. MetaNetX MNXR102999.
- 1-Acyl-sn-glycero-3-phosphoethanolamine (n-C16:0) + H2O => Sn-Glycero-3-phosphoethanolamine + H+ + Hexadecanoate (n-C16:0) in the periplasm. Lysophospholipase L1 (2-acylglycerophosphoethanolamine, n-C16:0) (periplasm), encoded by tesA. Rhea 40891, 40893; MetaNetX MNXR101151.
- H2O + Phosphatidylglycerophosphate (didodecanoyl, n-C12:0) => Phosphatidylglycerol (didodecanoyl, n-C12:0) + Phosphate in the periplasm. Phosphatidylglycerol phosphate phosphatase (periplasm, n-C14:0) (EC 3.1.3.27), encoded by pgpA or pgpB. MetaNetX MNXR102560.
- H2O + Phosphatidylglycerophosphate (dioctadec-11-enoyl, n-C18:1) => Phosphatidylglycerol (dioctadec-11-enoyl, n-C18:1) + Phosphate in the periplasm. Phosphatidylglycerol phosphate phosphatase (periplasm, n-C18:1) (EC 3.1.3.27), encoded by pgpA or pgpB. MetaNetX MNXR102567.
- 2-Acyl-sn-glycero-3-phosphoethanolamine (n-C16:0) + H2O => Sn-Glycero-3-phosphoethanolamine + H+ + Hexadecanoate (n-C16:0) in the cytosol. Lysophospholipase L2 (2-acylglycerophosphoethanolamine, n-C16:0) (EC 3.1.1.5), encoded by pldB. MetaNetX MNXR101186.
- 2-Acyl-sn-glycero-3-phosphoethanolamine (n-C16:0) + ATP + Hexadecanoate (n-C16:0) => AMP + Phosphatidylethanolamine (dihexadecanoyl, n-C16:0) + Diphosphate in the cytosol. 2-acyl-glycerophospho-ethanolamine acyltransferase (n-C16:0) (EC 2.3.1.40), encoded by aas. MetaNetX MNXR94760.
- 2-Acyl-sn-glycero-3-phosphoglycerol (n-C16:0) + ATP + Hexadecanoate (n-C16:0) => AMP + Phosphatidylglycerol (dihexadecanoyl, n-C16:0) + Diphosphate in the cytosol. 2-acyl-glycerophospho-glycerol acyltransferase (n-C16:0), encoded by aas. MetaNetX MNXR94774.
- 2-Acyl-sn-glycero-3-phosphoglycerol (n-C14:0) + H2O => Glycerophosphoglycerol + H+ + Tetradecanoate (n-C14:0) in the cytosol. Lysophospholipase L2 (2-acylglycerophosphoglycerol, n-C14:0), encoded by pldB. MetaNetX MNXR101191.
- 2-Acyl-sn-glycero-3-phosphoglycerol (n-C16:0) + H2O => Glycerophosphoglycerol + H+ + Hexadecanoate (n-C16:0) in the cytosol. Lysophospholipase L2 (2-acylglycerophosphoglycerol, n-C16:0), encoded by pldB. MetaNetX MNXR101193.
- 2-Acyl-sn-glycero-3-phosphoglycerol (n-C12:0) + H2O => Dodecanoate (n-C12:0) + Glycerophosphoglycerol + H+ in the cytosol. Lysophospholipase L2 (2-acylglycerophosphoglycerol, n-C12:0), encoded by pldB. MetaNetX MNXR101190.
- 2-Acyl-sn-glycero-3-phosphoethanolamine (n-C12:0) + ATP + Dodecanoate (n-C12:0) => AMP + Phosphatidylethanolamine (didodecanoyl, n-C12:0) + Diphosphate in the cytosol. 2-acyl-glycerophospho-ethanolamine acyltransferase (n-C12:0), encoded by aas. MetaNetX MNXR94757.
- 2-Acyl-sn-glycero-3-phosphoglycerol (n-C12:0) + ATP + Dodecanoate (n-C12:0) => AMP + Phosphatidylglycerol (didodecanoyl, n-C12:0) + Diphosphate in the cytosol. 2-acyl-glycerophospho-glycerol acyltransferase (n-C12:0), encoded by aas. MetaNetX MNXR94771.
- H2O + Phosphatidylglycerophosphate (dihexadec-9-enoyl, n-C16:1) => Phosphatidylglycerol (dihexadec-9-enoyl, n-C16:1) + Phosphate in the periplasm. Phosphatidylglycerol phosphate phosphatase (periplasm, n-C16:1) (EC 3.1.3.27), encoded by pgpA or pgpB. MetaNetX MNXR102565.
- H2O + Phosphatidylethanolamine (ditetradec-7-enoyl, n-C14:1) => 2-Acyl-sn-glycero-3-phosphoethanolamine (n-C14:1) + H+ + Tetradecenoate (n-C14:1) in the periplasm. Phospholipase A1 (phosphatidylethanolamine, n-C14:1) (periplasm), encoded by pldA. MetaNetX MNXR102976.
- 2-Acyl-sn-glycero-3-phosphoethanolamine (n-C12:0) + H2O => Dodecanoate (n-C12:0) + Sn-Glycero-3-phosphoethanolamine + H+ in the cytosol. Lysophospholipase L2 (2-acylglycerophosphoethanolamine, n-C12:0), encoded by pldB. MetaNetX MNXR101183.
- H2O + Phosphatidylethanolamine (didodecanoyl, n-C12:0) => 1-Acyl-sn-glycero-3-phosphoethanolamine (n-C12:0) + Dodecanoate (n-C12:0) + H+ in the periplasm. Phospholipase A2 (phosphatidylethanolamine, n-C12:0) (periplasm), encoded by pldA. MetaNetX MNXR102996.
- 1-Acyl-sn-glycero-3-phosphoethanolamine (n-C12:0) + H2O => Dodecanoate (n-C12:0) + Sn-Glycero-3-phosphoethanolamine + H+ in the periplasm. Lysophospholipase L1 (2-acylglycerophosphoethanolamine, n-C12:0) (periplasm), encoded by tesA. MetaNetX MNXR101148.
- 2-dodecanoyl-sn-glycerol 3-phosphate + H2O => Dodecanoate (n-C12:0) + Glycerol 3-phosphate + 2 H+ in the cytosol. Lysophospholipase L2 (2-acylglycerophosphotidate, n-C12:0) (EC 3.1.1.5), encoded by pldB. MetaNetX MNXR101162.
- H2O + Phosphatidylethanolamine (dihexadec-9enoyl, n-C16:1) => 1-Acyl-sn-glycero-3-phosphoethanolamine (n-C16:1) + H+ + Hexadecenoate (n-C16:1) in the periplasm. Phospholipase A2 (phosphatidylethanolamine, n-C16:1) (periplasm), encoded by pldA. MetaNetX MNXR103000.
- 1-Acyl-sn-glycero-3-phosphoethanolamine (n-C16:1) + H2O => Sn-Glycero-3-phosphoethanolamine + H+ + Hexadecenoate (n-C16:1) in the periplasm. Lysophospholipase L1 (2-acylglycerophosphoethanolamine, n-C16:1) (periplasm), encoded by tesA. MetaNetX MNXR101152.
- H2O + Phosphatidylethanolamine (dioctadecanoyl, n-C18:0) => 1-Acyl-sn-glycero-3-phosphoethanolamine (n-C18:0) + H+ + Octadecanoate (n-C18:0) in the periplasm. Phospholipase A2 (phosphatidylethanolamine, n-C18:0) (periplasm), encoded by pldA. MetaNetX MNXR143296.
- 1-Acyl-sn-glycero-3-phosphoethanolamine (n-C18:0) + H2O => Sn-Glycero-3-phosphoethanolamine + H+ + Octadecanoate (n-C18:0) in the periplasm. Lysophospholipase L1 (2-acylglycerophosphoethanolamine, n-C18:0) (periplasm), encoded by tesA. MetaNetX MNXR143196.
- 2-tetradecanoyl-sn-glycerol 3-phosphate + H2O => Glycerol 3-phosphate + 2 H+ + Tetradecanoate (n-C14:0) in the cytosol. Lysophospholipase L2 (2-acylglycerophosphotidate, n-C14:0) (EC 3.1.1.5), encoded by pldB. MetaNetX MNXR101163.
- 2-hexadecanoyl-sn-glycerol 3-phosphate + H2O => Glycerol 3-phosphate + 2 H+ + Hexadecanoate (n-C16:0) in the cytosol. Lysophospholipase L2 (2-acylglycerophosphotidate, n-C16:0) (EC 3.1.1.5), encoded by pldB. MetaNetX MNXR101165.
- 2-hexadec-9-enoyl-sn-glycerol 3-phosphate + H2O => Glycerol 3-phosphate + 2 H+ + Hexadecenoate (n-C16:1) in the cytosol. Lysophospholipase L2 (2-acylglycerophosphotidate, n-C16:1), encoded by pldB. MetaNetX MNXR101166.
- 2-octadecanoyl-sn-glycerol 3-phosphate + H2O => Glycerol 3-phosphate + 2 H+ + Octadecanoate (n-C18:0) in the cytosol. Lysophospholipase L2 (2-acylglycerophosphotidate, n-C18:0) (EC 3.1.1.5), encoded by pldB. MetaNetX MNXR101167.
- 2-octadec-11-enoyl-sn-glycerol 3-phosphate + H2O => Glycerol 3-phosphate + 2 H+ + Octadecenoate (n-C18:1) in the cytosol. Lysophospholipase L2 (2-acylglycerophosphotidate, n-C18:1), encoded by pldB. MetaNetX MNXR101168.
- H+ + Myristoyl-ACP (n-C14:0ACP) + Phosphate => Acyl carrier protein + Tetradecanoyl-phosphate (n-C14:0) in the cytosol. Acyl-(acyl carrier protein):phosphate acyltransferase (C14:0), encoded by acpP and plsX. MetaNetX MNXR95396.
- H2O + Tetradecanoyl-phosphate (n-C14:0) => 2 H+ + Phosphate + Tetradecanoate (n-C14:0) in the cytosol. Acylphosphatase (C14:0), encoded by yccX. MetaNetX MNXR95877.
- H+ + Phosphate + Cis-tetradec-7-enoyl-[acyl-carrier protein] (n-C14:1) => Acyl carrier protein + Tetradecanoyl-phosphate (n-C14:1) in the cytosol. Acyl-(acyl carrier protein):phosphate acyltransferase (C14:1), encoded by acpP and plsX. MetaNetX MNXR95397.
- H2O + Tetradecanoyl-phosphate (n-C14:1) => 2 H+ + Phosphate + Tetradecenoate (n-C14:1) in the cytosol. Acylphosphatase (C14:1), encoded by yccX. MetaNetX MNXR95878.
- H+ + Cis-hexadec-9-enoyl-[acyl-carrier protein] (n-C16:1) + Phosphate => Acyl carrier protein + Hexadecanoyl-phosphate (n-C16:1) in the cytosol. Acyl-(acyl carrier protein):phosphate acyltransferase (C16:1), encoded by acpP and plsX. MetaNetX MNXR95399.
- H2O + Hexadecanoyl-phosphate (n-C16:1) => 2 H+ + Hexadecenoate (n-C16:1) + Phosphate in the cytosol. Acylphosphatase (C16:1), encoded by yccX. MetaNetX MNXR95880.
- H+ + Octadecanoyl-ACP (n-C18:0ACP) + Phosphate => Acyl carrier protein + Octadecanoyl-phosphate (n-C18:0) in the cytosol. Acyl-(acyl carrier protein):phosphate acyltransferase (C18:0), encoded by acpP and plsX. MetaNetX MNXR95400.
- H2O + Octadecanoyl-phosphate (n-C18:0) => 2 H+ + Octadecanoate (n-C18:0) + Phosphate in the cytosol. Acylphosphatase (C18:0), encoded by yccX. MetaNetX MNXR95881.
- Dodecanoyl-ACP (n-C12:0ACP) + H+ + Phosphate => Acyl carrier protein + Dodecanoly-phosphate (n-C12:0) in the cytosol. Acyl-(acyl carrier protein):phosphate acyltransferase (C12:0), encoded by acpP and plsX. MetaNetX MNXR95395.
- Dodecanoly-phosphate (n-C12:0) + H2O => Dodecanoate (n-C12:0) + 2 H+ + Phosphate in the cytosol. Acylphosphatase (C12:0), encoded by yccX. MetaNetX MNXR95876.
- H+ + Palmitoyl-ACP (n-C16:0ACP) + Phosphate => Acyl carrier protein + Hexadecanoyl-phosphate (n-C16:0) in the cytosol. Acyl-(acyl carrier protein):phosphate acyltransferase (C16:0), encoded by acpP and plsX. MetaNetX MNXR95398.
- H2O + Hexadecanoyl-phosphate (n-C16:0) => 2 H+ + Hexadecanoate (n-C16:0) + Phosphate in the cytosol. Acylphosphatase (C16:0), encoded by yccX. MetaNetX MNXR95879.
- H+ + Cis-octadec-11-enoyl-[acyl-carrier protein] (n-C18:1) + Phosphate => Acyl carrier protein + Octadecanoyl-phosphate (n-C18:1) in the cytosol. Acyl-(acyl carrier protein):phosphate acyltransferase (C18:1), encoded by acpP and plsX. MetaNetX MNXR95401.
- H2O + Octadecanoyl-phosphate (n-C18:1) => 2 H+ + Octadecenoate (n-C18:1) + Phosphate in the cytosol. Acylphosphatase (C18:1), encoded by yccX. MetaNetX MNXR95882.